Fluorobenzoate degradation in Escherichia coli Nissle 1917
Subsystem of AGORA2 Escherichia coli Nissle 1917, a genome-scale metabolic model of Escherichia coli Nissle 1917, version 2.01. It holds 3 reactions and 1 gene.

1. 3-fluorocyclohexadiene-cis,cis-1,2-diol-1-carboxylate:NAD+oxidoreductase (decarboxylating) (3FCHDCOR)
   3-Fluorocyclohexadiene-cis,cis-1,2-diol-1-carboxylate + Nicotinamide adenine dinucleotide → 3-Fluorocatechol + Carbon dioxide + Nicotinamide adenine dinucleotide - reduced  (cytosol)
   Genes: WP_000347672.1

2. 4-fluorocyclohexadiene-cis,cis-1,2-diol-1-carboxylate:NAD+oxidoreductase (decarboxylating) (4FCHDCOR)
   4-Fluorocyclohexadiene-cis,cis-1,2-diol-1-carboxylate + Nicotinamide adenine dinucleotide ⇌ 4-Fluorocatechol + Carbon dioxide + Nicotinamide adenine dinucleotide - reduced  (cytosol)
   Genes: WP_000347672.1

3. 5-Fluorocyclohexadiene-cis,cis-1,2-diol-1-carboxylate:NAD+oxidoreductase (decarboxylating) (5FCHDCOR)
   5-Fluorocyclohexadiene-cis,cis-1,2-diol-1-carboxylate + Nicotinamide adenine dinucleotide ⇌ 4-Fluorocatechol + Carbon dioxide + Nicotinamide adenine dinucleotide - reduced  (cytosol)
   Genes: WP_000347672.1